AGORA2 Helicobacter pylori GAM252Bi: N-glycan degradation
Organism: Helicobacter pylori GAM252Bi
3 reactions and 3 genes.
Reactions are grouped by the subsystem they have in other AGORA2 strains.

- CMP-N-acetyl-beta-neuraminate(2-) + alpha-N-acetylneuraminosyl-(2->3)-beta-D-galactosyl-(1->4)-beta-D-glucosylceramide(1-) <-> CMP + GD3 + H+ in the cytoplasm. CMP-N-acetylneuraminate:alpha-N-acetylneuraminyl-2,3-beta-D-galactoside alpha-2,8-N-acetylneuraminyltransferase, encoded by HMPREF1413_RS06340.
- alpha-N-Acetylneuraminyl-2,3-beta-D-galactosyl-R + CMP-N-acetyl-beta-neuraminate(2-) <-> alpha-N-Acetylneuraminyl-2,8-alpha-N-acetylneuraminyl-2,3-beta-D- galactosyl-R + CMP + H+ in the cytoplasm. CMP-N-acetylneuraminate:alpha-N-acetylneuraminyl-2,3-beta-D-galactoside alpha-2,8-N-acetylneuraminyltransferase, encoded by HMPREF1413_RS06340.
- D-Galactosyl-1,4-beta-D-glucosyl-R + UDP-D-galactose(2-) <-> D-Galactosyl-1,3-beta-D-galactosyl-1,4-beta-D-glucosyl-R + H+ + UDP in the cytoplasm. UDP-alpha-D-galactose:D-galactosyl-(1->4)-beta-D-glucosyl-R 3-beta-galactosyltransferase, encoded by WP_001949805.1 or HMPREF1413_RS08515.